One subsystem of Lactobacillus brevis strain 3M004 (Tjmoutinho/Lactobacillus), a genome-scale metabolic model of Levilactobacillus brevis: 4 reactions and 10 genes.
The model file names no subsystems; reactions are grouped by the subsystem or pathway that their identifiers have in BiGG, VMH, KEGG or MetaCyc, so a group may be only a fragment of its pathway.

reaction | equation | compartment | EC | gene rule | PMID
ATP:glycerol 3-phosphotransferase | ATP + Glycerol ⇌ ADP + H+ + Glycerol-3-phosphate | cytosol | 2.7.1.30 | 1580_._128_._peg_._1879 or 1580_._128_._peg_._302 | -
Glycerol:NAD+ oxidoreductase | NAD + Glycerol ⇌ NADH + H+ + D-Glyceraldehyde | cytosol | 1.1.1.-, 1.1.1.1, 1.1.1.21 | 1580_._128_._peg_._1216 or 1580_._128_._peg_._1263 or 1580_._128_._peg_._1860 or 1580_._128_._peg_._270 or 1580_._128_._peg_._425 | -
D-Glyceraldehyde:NAD+ oxidoreductase | H2O + NAD + D-Glyceraldehyde → NADH + 2 H+ + Glycerate | cytosol | 1.2.1.3 | 1580_._128_._peg_._1237 or 1580_._128_._peg_._1238 | -
propane-1,3-diol:NAD+ 1-oxidoreductase | NAD + 1,3-Propanediol ⇌ NADH + H+ + 3-Hydroxypropanal | cytosol | 1.1.1.202 | 1580_._128_._peg_._770 or 1580_._128_._peg_._770 | -

Subsystem: Glycerolipid metabolism